A KEGG organism pathway
Organism: Brucella suis ZW046 (Prokaryotes > Bacteria > Alphaproteobacteria > Brucella)
Projected from a reference pathway through KEGG orthologs, so not all of it need apply to this organism.

Reactions
  Adipyl-CoA => 5-Carboxy-2-pentenoyl-CoA. Adipyl-CoA + FAD <=> 5-Carboxy-2-pentenoyl-CoA + FADH2 (R06943, EC 1.3.99.-). Catalysed by acyl-CoA dehydrogenase: IY72_09930, IY72_11710, IY72_16430, IY72_07570.
  5-Carboxy-2-pentenoyl-CoA => (3S)-3-Hydroxyadipyl-CoA. 5-Carboxy-2-pentenoyl-CoA + H2O <=> (3S)-3-Hydroxyadipyl-CoA (R06942, EC 4.2.1.17). Catalysed by enoyl-CoA hydratase: IY72_10735, IY72_09940, IY72_07565, IY72_11720, IY72_16425; 3-hydroxyacyl-CoA dehydrogenase / enoyl-CoA hydratase / 3-hydroxybutyryl-CoA epimerase: IY72_14930.
  (3S)-3-Hydroxyadipyl-CoA => 3-Oxoadipyl-CoA. (3S)-3-Hydroxyadipyl-CoA + NAD+ <=> 3-Oxoadipyl-CoA + NADH + H+ (R06941, EC 1.1.1.35). Catalysed by 3-hydroxyacyl-CoA dehydrogenase / enoyl-CoA hydratase / 3-hydroxybutyryl-CoA epimerase: IY72_14930.

Name of this pathway: Caprolactam degradation - Brucella suis ZW046
KEGG pathway bsg00930
Class: Metabolism > Xenobiotics biodegradation and metabolism
